A KEGG organism pathway
Organism: Variovorax sp. PAMC 28711 (Prokaryotes > Bacteria > Betaproteobacteria > Variovorax)
The steps and any description are KEGG's general ones. This genome's genes are matched to them by orthology.

## Reactions
- 3-Hydroxy-3-(4-methylpent-3-en-1-yl)glutaryl-CoA => 7-Methyl-3-oxo-6-octenoyl-CoA. 3-Hydroxy-3-(4-methylpent-3-en-1-yl)glutaryl-CoA <=> 7-Methyl-3-oxo-6-octenoyl-CoA + Acetate (R08090, EC 4.1.3.4). Catalysed by hydroxymethylglutaryl-CoA lyase: AX767_12240, AX767_13345, AX767_16675, AX767_20560.
- 7-Methyl-3-oxo-6-octenoyl-CoA => 5-Methylhex-4-enoyl-CoA. 7-Methyl-3-oxo-6-octenoyl-CoA + CoA <=> 5-Methylhex-4-enoyl-CoA + Acetyl-CoA (R08091, EC 2.3.1.16). Catalysed by acetyl-CoA acyltransferase: AX767_04035, AX767_07300, AX767_11980, AX767_20110.
- (2E)-5-Methylhexa-2,4-dienoyl-CoA => 3-Hydroxy-5-methylhex-4-enoyl-CoA. (2E)-5-Methylhexa-2,4-dienoyl-CoA + H2O <=> 3-Hydroxy-5-methylhex-4-enoyl-CoA (R08093, EC 4.2.1.17). Catalysed by enoyl-CoA hydratase: AX767_13595.
- 5-Methyl-3-oxo-4-hexenoyl-CoA => 3-Methylcrotonyl-CoA. 5-Methyl-3-oxo-4-hexenoyl-CoA + CoA <=> 3-Methylcrotonyl-CoA + Acetyl-CoA (R08095, EC 2.3.1.16). Catalysed by acetyl-CoA acyltransferase: AX767_04035, AX767_07300, AX767_11980, AX767_20110.
- cis-2-Methyl-5-isopropylhexa-2,5-dienoyl-CoA => 3-Hydroxy-2,6-dimethyl-5-methylene-heptanoyl-CoA. cis-2-Methyl-5-isopropylhexa-2,5-dienoyl-CoA + H2O <=> 3-Hydroxy-2,6-dimethyl-5-methylene-heptanoyl-CoA (R06411, EC 4.2.1.17). Catalysed by enoyl-CoA hydratase: AX767_13595.
- trans-2-Methyl-5-isopropylhexa-2,5-dienoyl-CoA => 3-Hydroxy-2,6-dimethyl-5-methylene-heptanoyl-CoA. trans-2-Methyl-5-isopropylhexa-2,5-dienoyl-CoA + H2O <=> 3-Hydroxy-2,6-dimethyl-5-methylene-heptanoyl-CoA (R06412, EC 4.2.1.17). Catalysed by enoyl-CoA hydratase: AX767_13595.

The pathway described above: Pinene, camphor and geraniol degradation - Variovorax sp. PAMC 28711
KEGG pathway vaa00907
Class: Metabolism > Metabolism of terpenoids and polyketides
